Insect hormone biosynthesis in Mycobacterium sp. (strain JDM601)
Subsystem of Path2Models BMID000000140594, a genome-scale metabolic model of Mycobacterium sp. (strain JDM601). It holds 1 reaction.
The model assigns no subsystems; reactions are grouped by the KEGG pathway of their KEGG reaction, so a group may be only a fragment of its pathway. Arrows are two-way because the pipeline did not curate directions.

reaction | equation | compartment | EC | gene rule | PMID
2-trans,6-trans-farnesol:NADP+ 1-oxidoreductase | H(+) + (2E,6E)-farnesal + NADPH <=> (2E,6E)-farnesol + NADP(+) | intracellular | 1.1.1.216 | - | -